Transport reactions in Homo sapiens (part 15 of 22)
Subsystem of blankName (saracardoso/Metabolic_Models), a genome-scale metabolic model of Homo sapiens. It holds 4034 reactions and 586 genes.

2629. Transport of Phosphatidylcholine
   PC-LD pool [cytosol] => PC-LD pool [extracellular]
   MetaNetX MNXR102406

2630. Phosphatidylcholine Scramblase
   PC-LD pool [cytosol] <=> PC-LD pool [nucleus]

2631. Fatty Acid Transport via Diffusion, EC 1.14.99.1
   Phytanate [extracellular] <=> Phytanate [cytosol]
   MetaNetX MNXR102660

2632. Phosphate Transport, Endoplasmic Reticulum
   Pi [endoplasmic reticulum] <=> Pi [cytosol]
   Genes: SLC37A4
   Evidence: PMID 11879177
   Rhea 32826, 32823; MetaNetX MNXR102871

2633. Phosphate Transporter, Peroxisome, EC 2.4.1.198
   Pi [cytosol] <=> Pi [peroxisome]
   Rhea 32826, 32823; MetaNetX MNXR102871

2634. Transport of Pristanal, Peroxisomal
   2(S)-pristanal [peroxisome] <=> 2(S)-pristanal [cytosol]
   MetaNetX MNXR103182

2635. Transport of Pristanic Acid, Peroxisomal, EC 1.13.11.27
   pristanic acid [peroxisome] => pristanic acid [cytosol]
   MetaNetX MNXR103185 Closed in the default model.

2636. Transport (ATP-Dependent) into Extracellular Space
   ATP [cytosol] + H2O [cytosol] + pristanic acid [cytosol] => ADP [cytosol] + H+ [cytosol] + Pi [cytosol] + pristanic acid [extracellular]
   Evidence: PMID 9831619, 5555776, 23104810

2637. Fatty Acid Retinol Efflux
   retinyl-ester [cytosol] => retinyl-ester [extracellular]
   Evidence: PMID 1503811
   MetaNetX MNXR103996

2638. Fatty Acid Retinol Efflux (9-Cis)
   Fatty Acid 9-Cis-Retinol [cytosol] => Fatty Acid 9-Cis-Retinol [extracellular]
   Evidence: PMID 1503811
   MetaNetX MNXR103997 Closed in the default model.

2639. Ser/Thr Transport (from Golgi to Lysosome)
   Protein-Linked Serine Or Threonine Residue (O-Glycosylation Site) [Golgi apparatus] <=> Protein-Linked Serine Or Threonine Residue (O-Glycosylation Site) [lysosome]
   Evidence: PMID 10811962, 11161786
   MetaNetX MNXR104656

2640. Bile Acid Intracellular Transport, EC 3.2.1.26
   taurocholate [peroxisome] => taurocholate [cytosol]
   MetaNetX MNXR104745 Closed in the default model.

2641. Bile Acid Intracellular Transport
   taurochenodeoxycholate [peroxisome] => taurochenodeoxycholate [cytosol]
   MetaNetX MNXR104750 Closed in the default model.

2642. Thiamine Diphosphate Transport in via Anion Antiport, Mitochondria
   2 H2O [mitochondria] + thiamin-PP [cytosol] => 2 H2O [cytosol] + thiamin-PP [mitochondria]
   Evidence: PMID 12014993
   MetaNetX MNXR104824

2643. Thiamine Triphosphate Transport in via Anion Antiport
   3 H2O [extracellular] + thiamin-PPP [cytosol] => 3 H2O [cytosol] + thiamin-PPP [extracellular]
   Genes: SLC19A1
   Evidence: PMID 10542220, 14770311
   MetaNetX MNXR104826 Closed in the default model.

2644. Fatty Acid Intracellular Transport
   (5Z,8Z,11Z,14Z,17Z)-eicosapentaenoyl-CoA [cytosol] <=> (5Z,8Z,11Z,14Z,17Z)-eicosapentaenoyl-CoA [peroxisome]
   MetaNetX MNXR104902

2645. 27 Hydroxy Cholesterol Transport
   26-hydroxycholesterol [endoplasmic reticulum] => 26-hydroxycholesterol [mitochondria]
   MetaNetX MNXR105232 Closed in the default model.

2646. Transport of 26-Hydroxycholesterol, Intracellular
   26-hydroxycholesterol [mitochondria] => 26-hydroxycholesterol [cytosol] Closed in the default model.

2647. Transport of 26-Hydroxycholesterol, Extracellular Space, within Lipoproteins
   26-hydroxycholesterol [cytosol] => 26-hydroxycholesterol [extracellular]
   Evidence: PMID 10998465

2648. 24 Trihydroxy Cholesterol Transport, EC 6.2.1.7
   cholest-5-ene-3beta,7alpha,24(S)-triol [endoplasmic reticulum] => cholest-5-ene-3beta,7alpha,24(S)-triol [cytosol]
   MetaNetX MNXR105239 Closed in the default model.

2649. 24 Trihydroxy Cholesterol Transport, EC 6.2.1.7
   cholest-5-ene-3beta,7alpha,24(S)-triol [cytosol] => cholest-5-ene-3beta,7alpha,24(S)-triol [extracellular]
   MetaNetX MNXR105239 Closed in the default model.

2650. 25 Trihydroxy Cholesterol Transport, EC 6.2.1.7
   cholest-5-ene-3beta,7alpha,25-triol [endoplasmic reticulum] => cholest-5-ene-3beta,7alpha,25-triol [cytosol]
   MetaNetX MNXR105240 Closed in the default model.

2651. 25 Trihydroxy Cholesterol Transport, EC 6.2.1.7
   cholest-5-ene-3beta,7alpha,25-triol [cytosol] => cholest-5-ene-3beta,7alpha,25-triol [extracellular]
   MetaNetX MNXR105240 Closed in the default model.

2652. 27 Trihydroxy Cholesterol Transport
   cholest-5-ene-3beta,7alpha,27-triol [endoplasmic reticulum] => cholest-5-ene-3beta,7alpha,27-triol [cytosol]
   MetaNetX MNXR105241 Closed in the default model.

2653. 27 Trihydroxy Cholesterol Transport
   cholest-5-ene-3beta,7alpha,27-triol [cytosol] => cholest-5-ene-3beta,7alpha,27-triol [extracellular]
   MetaNetX MNXR105241 Closed in the default model.

2654. Transport Reaction
   arachidonate [lysosome] => arachidonate [endoplasmic reticulum]
   Evidence: PMID 11023036, 12739169, 12856180, 12883891, 1554704, 18021224, 4553030, 793184, 8725559, 8781017
   MetaNetX MNXR95918

2655. Transport Reaction
   palmitate [lysosome] => palmitate [endoplasmic reticulum]
   Evidence: PMID 11023036, 12739169, 12856180, 12883891, 1554704, 18021224, 4553030, 793184, 8725559, 8781017 Closed in the default model.

2656. Solute Carrier Family 27 (Fatty Acid Transporter), Member 5 Tcdb:4.C.1.1.5 Tcdb:4.C.1.1.8
   stearidonic acid [lysosome] => stearidonic acid [endoplasmic reticulum]
   Genes: SLC27A5
   Evidence: PMID 11023036, 12739169, 12856180, 12883891, 1554704, 18021224, 4553030, 793184, 8725559, 8781017
   MetaNetX MNXR104604

2657. Vesicular Transport
   linoleate [lysosome] => linoleate [endoplasmic reticulum]
   Evidence: PMID 11023036, 12739169, 12856180, 12883891, 1554704, 18021224, 4553030, 793184, 8725559, 8781017
   MetaNetX MNXR101107

2658. Postulated Transport Reaction
   choloyl-CoA [endoplasmic reticulum] <=> choloyl-CoA [cytosol]
   Evidence: PMID 10884298, 6469982
   MetaNetX MNXR105412

2659. MAR01656
   choloyl-CoA [cytosol] <=> choloyl-CoA [peroxisome]
   Evidence: PMID 10884298, 6469982
   MetaNetX MNXR105412

2660. MAR07758
   choloyl-CoA [cytosol] + H+ [inner mitochondria] => choloyl-CoA [mitochondria] + H+ [mitochondria]
   Genes: DBI

2661. Postulated Transport Reaction
   25(R)DHCA-CoA [endoplasmic reticulum] + ATP [endoplasmic reticulum] + H2O [endoplasmic reticulum] => 25(R)DHCA-CoA [peroxisome] + ADP [endoplasmic reticulum] + H+ [endoplasmic reticulum] + Pi [endoplasmic reticulum]
   Evidence: PMID 12543708, 17034878
   MetaNetX MNXR105423 Closed in the default model.

2662. Vesicular Transport
   ATP [peroxisome] + H2O [peroxisome] + taurocholate [peroxisome] => ADP [peroxisome] + H+ [peroxisome] + Pi [peroxisome] + taurocholate [extracellular]
   Evidence: PMID 12663868, 14716480, 15209530, 15297262, 1599411, 17416343, 9068608
   Rhea 50053, 50052; MetaNetX MNXR104744 Closed in the default model.

2663. Vesicular Transport
   ATP [peroxisome] + H2O [peroxisome] + taurochenodeoxycholate [peroxisome] => ADP [peroxisome] + H+ [peroxisome] + Pi [peroxisome] + taurochenodeoxycholate [extracellular]
   Evidence: PMID 15297262, 17416343
   Rhea 50065, 50064; MetaNetX MNXR105431 Closed in the default model.

2664. Vesicular Transport, EC 3.1.1.13
   gamma-linolenate [lysosome] => gamma-linolenate [endoplasmic reticulum]
   Evidence: PMID 11023036, 12739169, 12856180, 12883891, 1554704, 18021224, 4553030, 793184, 8725559, 8781017
   MetaNetX MNXR101114 Closed in the default model.

2665. Vesicular Transport, EC 3.1.1.13
   oleate [lysosome] => oleate [endoplasmic reticulum]
   Evidence: PMID 11023036, 12739169, 12856180, 12883891, 1554704, 18021224, 4553030, 793184, 8725559, 8781017
   MetaNetX MNXR99110 Closed in the default model.

2666. Vesicular Transport, EC 3.1.1.13
   palmitolate [lysosome] => palmitolate [endoplasmic reticulum]
   Evidence: PMID 11023036, 12739169, 12856180, 12883891, 1554704, 18021224, 4553030, 793184, 8725559, 8781017
   MetaNetX MNXR99102 Closed in the default model.

2667. Vesicular Transport
   linolenate [lysosome] => linolenate [endoplasmic reticulum]
   Evidence: PMID 11023036, 12739169, 12856180, 12883891, 1554704, 18021224, 4553030, 793184, 8725559, 8781017
   MetaNetX MNXR101110

2668. Vesicular Transport
   dihomo-gamma-linolenate [lysosome] => dihomo-gamma-linolenate [endoplasmic reticulum]
   Evidence: PMID 11023036, 12739169, 12856180, 12883891, 1554704, 18021224, 4553030, 793184, 8725559, 8781017
   MetaNetX MNXR97504

2669. Free Diffusion, EC 4.2.1.1
   formaldehyde [extracellular] <=> formaldehyde [cytosol]
   Evidence: PMID 10938543, 11493685, 12713833, 12747791, 14640555, 17259996, 17504134, 17826101, 7011879, 7672338
   MetaNetX MNXR99238

2670. MAR08532
   formaldehyde [cytosol] => formaldehyde [mitochondria]
   MetaNetX MNXR99281 Closed in the default model.

2671. MAR03867
   formaldehyde [cytosol] => formaldehyde [peroxisome] Closed in the default model.

2672. MAR08531
   formaldehyde [cytosol] => formaldehyde [lysosome]
   MetaNetX MNXR99270 Closed in the default model.

2673. Facilitated Diffusion, EC 4.2.1.1
   Pi [cytosol] => Pi [extracellular]
   Evidence: PMID 10938543, 11493685, 12713833, 12747791, 14640555, 17259996, 17504134, 17826101, 7011879, 7672338
   Rhea 32824, 32823; MetaNetX MNXR102871 Closed in the default model.

2674. Postulated Transport Reaction, EC 2.3.1.86
   palmitoleoyl-CoA [cytosol] => palmitoleoyl-CoA [mitochondria]
   MetaNetX MNXR105477 Closed in the default model.

2675. Utilized Transport
   gamma-linolenoyl-CoA [cytosol] <=> gamma-linolenoyl-CoA [endoplasmic reticulum]
   Evidence: PMID 10049700, 10574970, 11389679, 11557028, 11564694, 12824232, 12930836, 14574404, 16288981, 911815
   MetaNetX MNXR101111

2676. Utilized Transport
   dihomo-gamma-linolenoyl-CoA [cytosol] <=> dihomo-gamma-linolenoyl-CoA [endoplasmic reticulum]
   Evidence: PMID 10049700, 10574970, 11389679, 11557028, 11564694, 12824232, 12930836, 14574404, 16288981, 911815
   MetaNetX MNXR106330

2677. Phosphate Transport In/Out via Na+ Symporter
   1.5 Na+ [extracellular] + Pi [extracellular] <=> 1.5 Na+ [cytosol] + Pi [cytosol]
   Genes: SLC20A1 or SLC20A2
   Evidence: PMID 12759754
   MetaNetX MNXR102875

2678. Transport of Acetylcarnitine from Peroxisomes to Cytosol
   O-acetylcarnitine [peroxisome] <=> O-acetylcarnitine [cytosol]
   Genes: SLC25A20
   Evidence: PMID 11257506
   MetaNetX MNXR95412

2679. O-Acetylcarnintine Transport into Mitochondria via Diffusion, EC 3.1.3.2
   O-acetylcarnitine [cytosol] <=> O-acetylcarnitine [mitochondria]
   Genes: SLC25A20
   Evidence: PMID 14598172, 977593
   MetaNetX MNXR95412

2680. Transport of O-Acetylcarnitine
   Na+ [cytosol] + O-acetylcarnitine [cytosol] <=> Na+ [extracellular] + O-acetylcarnitine [extracellular]
   Genes: SLC22A5

2681. Transport of Acetyl Carnitine
   O-acetylcarnitine [extracellular] => O-acetylcarnitine [cytosol] Closed in the default model.

2682. Transport of Dimethylnonanoylcarnitine from Peroxisomes to Cytosol
   4,8-dimethylnonanoylcarnitine [peroxisome] <=> 4,8-dimethylnonanoylcarnitine [cytosol]
   Genes: SLC25A20
   MetaNetX MNXR96433

2683. Transport of Docosapentenoylcoa into Peroxisomes.
   (4Z,7Z,10Z,13Z,16Z)-docosapentaenoyl-CoA [cytosol] + ATP [cytosol] + H2O [cytosol] => (4Z,7Z,10Z,13Z,16Z)-docosapentaenoyl-CoA [peroxisome] + ADP [cytosol] + H+ [cytosol] + Pi [cytosol]
   Genes: ABCD1 and ABCD2
   Evidence: PMID 18854420
   MetaNetX MNXR97195

2684. Transport of 13-Docosenoylcoa into Peroxisomes
   ATP [cytosol] + H2O [cytosol] + 13-Docosenoyl Coenzyme A [cytosol] => ADP [cytosol] + H+ [cytosol] + Pi [cytosol] + 13-Docosenoyl Coenzyme A [peroxisome]
   Genes: ABCD1 and ABCD2
   Evidence: PMID 18854420

2685. Transport of Behenoylcoa into Peroxisomes
   ATP [cytosol] + docosanoyl-CoA [cytosol] + H2O [cytosol] => ADP [cytosol] + docosanoyl-CoA [peroxisome] + H+ [cytosol] + Pi [cytosol]
   Genes: ABCD1 and ABCD2
   Evidence: PMID 18854420
   MetaNetX MNXR97683

2686. Transport of Nervonylcoa into Peroxisomes
   (15Z)-tetracosenoyl-CoA [cytosol] + ATP [cytosol] + H2O [cytosol] => (15Z)-tetracosenoyl-CoA [peroxisome] + ADP [cytosol] + H+ [cytosol] + Pi [cytosol]
   Genes: ABCD1 and ABCD2
   Evidence: PMID 18854420
   MetaNetX MNXR102021

2687. Transport of Phytanoylcoa from Cytosol to Peroxisomes.
   ATP [cytosol] + H2O [cytosol] + phytanoyl-CoA [cytosol] => ADP [cytosol] + H+ [cytosol] + phytanoyl-CoA [peroxisome] + Pi [cytosol]
   Genes: ABCD3
   Evidence: PMID 11356164
   MetaNetX MNXR104292

2688. Transport of Stearidonylcoa into Peroxisomes.
   (6Z,9Z,12Z,15Z)-octadecatetraenoyl-CoA [cytosol] + ATP [cytosol] + H2O [cytosol] => ADP [cytosol] + H+ [cytosol] + Pi [cytosol] + (6Z,9Z,12Z,15Z)-octadecatetraenoyl-CoA [peroxisome]
   Genes: ABCD1
   MetaNetX MNXR104601

2689. Transport of Alanylalanine by the Apical Pept1 Amino Acid Transporters
   H+ [extracellular] + D-alanyl-D-alanine [extracellular] => H+ [cytosol] + D-alanyl-D-alanine [cytosol]
   Genes: SLC15A1
   Evidence: PMID 7858848, 14965252, 14977407, 10330047
   MetaNetX MNXR95676 Closed in the default model.

2690. Transport of L-Carnosine by the Apical Pept1 Amino Acid Transporters
   H+ [extracellular] + carnosine [extracellular] => carnosine [cytosol] + H+ [cytosol]
   Genes: SLC15A1
   Evidence: PMID 7858848, 14965252, 14977407, 10330047
   Rhea 64405, 64404; MetaNetX MNXR96451 Closed in the default model.

2691. Transport of Carnosine
   carnosine [extracellular] <=> carnosine [cytosol]

2692. Transport of Glycyl-Glycine by the Apical Pept1 Amino Acid Transporters
   Glycyl-Glycine [extracellular] => Glycyl-Glycine [cytosol]
   Genes: SLC15A1
   Evidence: PMID 7858848, 14965252, 14977407, 10330047
   MetaNetX MNXR100346 Closed in the default model.

2693. Hydrolysis of Glycylycine for Uptake
   H2O + Glycyl-Glycine => 2 glycine  (cytosol)
   Genes: CNDP2 or CNDP1
   Evidence: PMID 6993048, 4652039, 4919261, 20178671, 12473676
   MetaNetX MNXR100345 Closed in the default model.

2694. Transport of Glycylphenylalanine by the Apical Pept1 Amino Acid Transporters
   H+ [extracellular] + Glycyl-Phenylalanine [extracellular] => H+ [cytosol] + Glycyl-Phenylalanine [cytosol]
   Genes: SLC15A1
   Evidence: PMID 7858848, 14965252, 14977407, 10330047
   MetaNetX MNXR100358 Closed in the default model.

2695. Transport of Glycylsarcosine by the Apical Pept1 Amino Acid Transporters
   H+ [extracellular] + Glycylsarcosine [extracellular] => H+ [cytosol] + Glycylsarcosine [cytosol]
   Genes: SLC15A1
   Evidence: PMID 7858848, 14965252, 14977407, 10330047
   MetaNetX MNXR100362

2696. Transport of L-Histidine by Hpt3 Or Hpt4 Peptide Transporters
   H+ [lysosome] + histidine [lysosome] => H+ [cytosol] + histidine [cytosol]
   Genes: SLC15A3 or SLC15A4
   Evidence: PMID 16289537, 12905028, 17681807
   MetaNetX MNXR100645

2697. Transport of Leucylglycine by the Apical Pept1 Amino Acid Transporters
   H+ [extracellular] + Leucyl-Glycine [extracellular] => H+ [cytosol] + Leucyl-Glycine [cytosol]
   Genes: SLC15A1
   Evidence: PMID 7858848, 14965252, 14977407, 10330047
   MetaNetX MNXR101043 Closed in the default model.

2698. Hydrolysis of Leucylglycine
   H2O + Leucyl-Glycine => glycine + leucine  (cytosol)
   MetaNetX MNXR101042 Closed in the default model.

2699. Efflux of Alpha-Tocopherol into the Lyphatics in Chylomicrons
   alpha-tocopherol [cytosol] + ATP [cytosol] + H2O [cytosol] => ADP [cytosol] + alpha-tocopherol [extracellular] + H+ [cytosol] + Pi [cytosol]
   Genes: ABCA1
   Evidence: PMID 15213020, 17320165
   MetaNetX MNXR105204

2700. Transport of 3Aib_D into Mitochondria
   D-3-amino-isobutanoate [cytosol] <=> D-3-amino-isobutanoate [mitochondria]
   MetaNetX MNXR94852

2701. Diffusion of S-Adenosyl-L-Homocysteine
   SAH [mitochondria] => SAH [cytosol]
   Evidence: PMID 8283303
   MetaNetX MNXR95626 Closed in the default model.

2702. Transport of Q10
   ubiquinone [extracellular] <=> ubiquinone [cytosol]
   MetaNetX MNXR97066

2703. Transport of dATP into Mitochondria
   dATP [cytosol] => dATP [mitochondria]
   Evidence: PMID 16816105, 17403938
   MetaNetX MNXR97176 Closed in the default model.

2704. Transport of dCTP into Mitochondria
   dCTP [cytosol] => dCTP [mitochondria]
   Evidence: PMID 16816105, 17403938
   MetaNetX MNXR97204 Closed in the default model.

2705. Transport of dGTP into Mitochondria
   dGTP [cytosol] => dGTP [mitochondria]
   Evidence: PMID 16816105, 17403938
   MetaNetX MNXR97327 Closed in the default model.

2706. Transport of Dihydroxyacetone Phosphate into Cytosol
   DHAP [mitochondria] => DHAP [cytosol]
   MetaNetX MNXR97366 Closed in the default model.

2707. MAR04393
   DHAP [cytosol] => DHAP [peroxisome]
   Evidence: PMID 17045662
   MetaNetX MNXR97366 Closed in the default model.

2708. Transport of Dihydroxyacetone Phosphate
   DHAP [extracellular] <=> DHAP [cytosol]

2709. Transport of dTTP into Mitochondria
   dTTP [cytosol] => dTTP [mitochondria]
   Evidence: PMID 16816105, 17403938
   MetaNetX MNXR97660 Closed in the default model.

2710. Acid Phosphatase (FMN), Extracellular
   H2O + FMN => Pi + riboflavin  (extracellular)
   Genes: ACP1 or ALPI
   Rhea 35588, 35587; MetaNetX MNXR95393 Closed in the default model.

2711. MAR06505
   riboflavin [cytosol] <=> riboflavin [extracellular]
   Rhea 35018, 35015; MetaNetX MNXR104033

2712. MAR08730
   ATP [cytosol] + H2O [cytosol] + riboflavin [extracellular] => ADP [cytosol] + H+ [cytosol] + Pi [cytosol] + riboflavin [cytosol]
   Genes: SLC52A3
   Rhea 61353, 61352; MetaNetX MNXR104031 Closed in the default model.

2713. Secretion of Riboflavin
   ATP [cytosol] + H2O [cytosol] + riboflavin [cytosol] => ADP [cytosol] + H+ [cytosol] + Pi [cytosol] + riboflavin [extracellular]
   Genes: SLC52A1 or SLC52A2
   Evidence: PMID 21854757, 20463145
   Rhea 61353, 61352; MetaNetX MNXR104032 Closed in the default model.

2714. K Transport
   H+ [cytosol] + K+ [extracellular] => H+ [extracellular] + K+ [cytosol]
   MetaNetX MNXR100939 Closed in the default model.

2715. Transport of NAD into Mitochondria
   NAD+ [cytosol] => NAD+ [mitochondria]
   MetaNetX MNXR101900 Closed in the default model.

2716. (R)-Pantetheine Amidohydrolase
   H2O + pantetheine => pantothenate + cysteamine  (extracellular)
   MetaNetX MNXR103049 Closed in the default model.

2717. Cysteamine:Oxygen Oxidoreductase, Extracellular
   O2 + cysteamine => H+ + hypotaurine  (extracellular)
   Rhea 14410, 14409; MetaNetX MNXR96988 Closed in the default model.

2718. MAR04721
   Na+ [extracellular] + pantothenate [extracellular] => Na+ [cytosol] + pantothenate [cytosol]
   Genes: SLC5A6
   Evidence: PMID 10334869, 12603856, 17024033, 9516450
   MetaNetX MNXR103054

2719. Release of Pantothenate
   pantothenate [cytosol] => pantothenate [extracellular]
   Evidence: PMID 21749321
   MetaNetX MNXR103051 Closed in the default model.

2720. MAR08930
   ATP [cytosol] + H2O [cytosol] + 2 Na+ [extracellular] + pantothenate [extracellular] => ADP [cytosol] + H+ [cytosol] + 2 Na+ [cytosol] + pantothenate [cytosol] + Pi [cytosol]
   Genes: SLC5A6
   MetaNetX MNXR103055

2721. Transport of (R)-Pantothenate
   pantothenate [extracellular] <=> pantothenate [cytosol]
   MetaNetX MNXR103051

2722. MAR09607
   2 Na+ [extracellular] + pantothenate [extracellular] => 2 Na+ [cytosol] + pantothenate [cytosol]
   Genes: SLC5A6

2723. Pantothenate Sodium Symporter Ii
   ATP [cytosol] + H2O [cytosol] + Na+ [extracellular] + pantothenate [extracellular] => ADP [cytosol] + H+ [cytosol] + Na+ [cytosol] + pantothenate [cytosol] + Pi [cytosol]
   Genes: SLC5A6
   Evidence: PMID 10329687, 10334869, 12646417, 15561972, 9516450
   MetaNetX MNXR103055

2724. Diphopshate Transporter, Mitochondrial
   PPi [cytosol] => PPi [mitochondria]
   MetaNetX MNXR103112 Closed in the default model.

2725. Phosphopantetheine Adenylyltransferase, Extracellular
   ATP + H+ + phosphopantetheine => PPi + dephospho-CoA  (extracellular)
   MetaNetX MNXR95892 Closed in the default model.

2726. Transport of Ubiquinol into Lymph
   ubiquinol [cytosol] <=> ubiquinol [extracellular]
   Evidence: PMID 17482886
   MetaNetX MNXR103390

2727. Secretion of Sulfocysteine into Extracellular Space
   S-Sulfo-L-Cysteine [cytosol] => S-Sulfo-L-Cysteine [extracellular]
   Evidence: PMID 2621485
   MetaNetX MNXR104356 Closed in the default model.

2728. Transport of Ubiquinol into Cytosol
   ubiquinol [mitochondria] <=> ubiquinol [cytosol]
   MetaNetX MNXR103390

2729. Transport of Ubiquinone into Mitochondria
   ubiquinone [cytosol] <=> ubiquinone [mitochondria]
   MetaNetX MNXR97066

2730. Transport of 3- (4-Hydroxyphenyl)Pyruvate
   4-hydroxyphenylpyruvate [extracellular] <=> 4-hydroxyphenylpyruvate [cytosol]
   MetaNetX MNXR94846

2731. MAR06781
   4-hydroxyphenylpyruvate [cytosol] + H+ [cytosol] => 4-hydroxyphenylpyruvate [mitochondria] + H+ [mitochondria]
   MetaNetX MNXR94845 Closed in the default model.

2732. Transport of 3-Methyl-2-Oxobutanoate
   3-methyl-2-oxobutyrate [extracellular] <=> 3-methyl-2-oxobutyrate [cytosol]
   MetaNetX MNXR94924

2733. MAR03746
   3-methyl-2-oxobutyrate [cytosol] <=> 3-methyl-2-oxobutyrate [mitochondria]

2734. 3-Methyl-2-Oxobutanoate Mitochondrial Transport via Proton Symport
   3-methyl-2-oxobutyrate [cytosol] + H+ [cytosol] => 3-methyl-2-oxobutyrate [mitochondria] + H+ [mitochondria]
   Evidence: PMID 8428987
   MetaNetX MNXR94923 Closed in the default model.

2735. Transport of 3-Methyl-2-Oxopentanoate
   2-oxo-3-methylvalerate [extracellular] <=> 2-oxo-3-methylvalerate [cytosol]
   MetaNetX MNXR94926

2736. MAR08093
   2-oxo-3-methylvalerate [cytosol] + H+ [cytosol] => 2-oxo-3-methylvalerate [mitochondria] + H+ [mitochondria]
   MetaNetX MNXR94927 Closed in the default model.

2737. Transport of 4-Methyl-2-Oxopentanoate
   4-methyl-2-oxopentanoate [extracellular] <=> 4-methyl-2-oxopentanoate [cytosol]
   MetaNetX MNXR95035

2738. MAR08099
   4-methyl-2-oxopentanoate [cytosol] + H+ [cytosol] => 4-methyl-2-oxopentanoate [mitochondria] + H+ [mitochondria]
   MetaNetX MNXR95034 Closed in the default model.

2739. Transport of 5-S-Methyl-5-Thioadenosine
   5-methylthioadenosine [extracellular] => 5-methylthioadenosine [cytosol]
   MetaNetX MNXR95087 Closed in the default model.

2740. Transport of 5-Oxoprolinate
   2 Na+ [extracellular] + 5-oxoproline [extracellular] <=> 5-oxoproline [cytosol] + 2 Na+ [cytosol]
   MetaNetX MNXR95092

2741. Transport of S-Adenosyl-L-Homocysteine
   SAH [extracellular] => SAH [cytosol]
   MetaNetX MNXR95626 Closed in the default model.

2742. Transport of 5-Amino-1- (5-Phospho-D-Ribosyl)Imidazole-4-Carboxamide, EC 1.1.1.44
   AICAR [extracellular] => AICAR [cytosol]
   MetaNetX MNXR95641 Closed in the default model.

2743. Transport of Anthranilate
   anthranilate [extracellular] <=> anthranilate [cytosol]
   MetaNetX MNXR95845

2744. Transport of N-Carbamoyl-L-Aspartate
   N-carbamoyl-L-aspartate [extracellular] => N-carbamoyl-L-aspartate [cytosol]
   MetaNetX MNXR96462 Closed in the default model.

2745. Transport of Glyceraldehyde
   Na+ [extracellular] + glyceraldehyde [extracellular] <=> glyceraldehyde [cytosol] + Na+ [cytosol]

2746. Transport of L-Kynurenine
   kynurenine [extracellular] => kynurenine [cytosol]
   Genes: SLC43A1 or SLC43A2 Closed in the default model.

2747. Transport of 3-Ureidopropionate
   H+ [extracellular] + 3-ureidopropionate [extracellular] => 3-ureidopropionate [cytosol] + H+ [cytosol] Closed in the default model.

2748. Transport of 3-Ureidopropionate
   3-ureidopropionate [extracellular] => 3-ureidopropionate [cytosol] Closed in the default model.

2749. Transport of 3-Hydroxyanthranilate
   3-hydroxyanthranilate [extracellular] <=> 3-hydroxyanthranilate [cytosol]

2750. Transport of 2-Phospho-D-Glycerate
   2-phospho-D-glycerate [extracellular] <=> 2-phospho-D-glycerate [cytosol]

2751. Transport of Choline Phosphate
   phosphocholine [extracellular] <=> phosphocholine [cytosol]

2752. MAR08244
   phosphocholine [cytosol] <=> phosphocholine [lysosome]
   MetaNetX MNXR96707

2753. MAR08243
   phosphocholine [cytosol] <=> phosphocholine [Golgi apparatus]
   MetaNetX MNXR96703

2754. Choline Phosphate Intracellular Transport
   phosphocholine [cytosol] <=> phosphocholine [nucleus]

2755. Transport of Cystine
   L-cystathionine [extracellular] <=> L-cystathionine [cytosol]

2756. Transport of dCMP
   dCMP [extracellular] => dCMP [cytosol] Closed in the default model.

2757. DCMPtm
   dCMP [mitochondria] <=> dCMP [cytosol]

2758. Transport of Dimethylglycine
   dimethylglycine [extracellular] <=> dimethylglycine [cytosol]

2759. MAR08438
   dimethylglycine [cytosol] => dimethylglycine [mitochondria]
   MetaNetX MNXR97522 Closed in the default model.

2760. Transport of Fumarate
   fumarate [extracellular] <=> fumarate [cytosol]
   MetaNetX MNXR99715

2761. MAR03971
   fumarate [cytosol] + Pi [mitochondria] => fumarate [mitochondria] + Pi [cytosol]
   Genes: SLC25A10
   MetaNetX MNXR99716 Closed in the default model.

2762. MAR08741
   fumarate [cytosol] + sulfite [mitochondria] => fumarate [mitochondria] + sulfite [cytosol]
   Genes: SLC25A10
   MetaNetX MNXR99716 Closed in the default model.

2763. MAR08742
   fumarate [cytosol] + sulfate [mitochondria] => fumarate [mitochondria] + sulfate [cytosol]
   Genes: SLC25A10
   MetaNetX MNXR99710 Closed in the default model.

2764. Transport of Glycerophosphocholine
   sn-glycerol-3-PC [extracellular] <=> sn-glycerol-3-PC [cytosol]
   MetaNetX MNXR99874

2765. Transport of D-Glucuronate
   glucuronate [extracellular] <=> glucuronate [cytosol]

2766. MAR08887
   glucuronate [cytosol] + H+ [cytosol] <=> glucuronate [lysosome] + H+ [lysosome]
   Genes: SLC17A5
   MetaNetX MNXR100234

2767. MAR08886
   glucuronate [cytosol] => glucuronate [endoplasmic reticulum]
   MetaNetX MNXR100235 Closed in the default model.

2768. Transport of Xanthine
   xanthine [extracellular] <=> xanthine [cytosol]
   MetaNetX MNXR105226

2769. MAR04647
   xanthine [cytosol] => xanthine [peroxisome] Closed in the default model.

2770. Transport of XMP
   xanthosine-5-phosphate [extracellular] => xanthosine-5-phosphate [cytosol] Closed in the default model.

2771. Transport of Xanthosine
   xanthosine [extracellular] <=> xanthosine [cytosol]

2772. Transport of 3-Phospho-D-Glycerate
   3-phospho-D-glycerate [extracellular] <=> 3-phospho-D-glycerate [cytosol]

2773. MAR04367
   3-phospho-D-glycerate [cytosol] => 3-phospho-D-glycerate [mitochondria]
   Evidence: PMID 4358819
   MetaNetX MNXR94974 Closed in the default model.

2774. Transport of UDP-Glucuronate
   UDP-glucuronate [extracellular] <=> UDP-glucuronate [cytosol]

2775. MAR07568, EC 2.4.1.212
   UDP-glucuronate [cytosol] + UDP-N-acetylglucosamine [cytosol] => 2 H+ [cytosol] + hyaluronan biosynthesis, precursor 1 [extracellular] + 2 UDP [cytosol]
   Genes: HAS3 or HAS1 or HAS2
   MetaNetX MNXR100558 Closed in the default model.

2776. MAR07569, EC 2.4.1.212
   hyaluronan biosynthesis, precursor 1 [extracellular] + UDP-glucuronate [cytosol] + UDP-N-acetylglucosamine [cytosol] => 2 H+ [cytosol] + hyaluronate [extracellular] + 2 UDP [cytosol]
   Genes: HAS3 or HAS1 or HAS2
   MetaNetX MNXR100559 Closed in the default model.

2777. MAR07570
   hyaluronate [extracellular] => hyaluronate [lysosome]
   MetaNetX MNXR100564

2778. MAR04123
   UDP-glucuronate [cytosol] => UDP-glucuronate [endoplasmic reticulum]
   Evidence: PMID 16611737, 18307097
   MetaNetX MNXR105066 Closed in the default model.

2779. Transport of IMP
   IMP [extracellular] <=> IMP [cytosol]

2780. Transport of Glycerophosphoric Acid
   sn-glycerol-3-phosphate [extracellular] <=> sn-glycerol-3-phosphate [cytosol]

2781. MAR06389
   Pi [mitochondria] + sn-glycerol-3-phosphate [cytosol] => Pi [cytosol] + sn-glycerol-3-phosphate [mitochondria]
   Genes: SLC37A1
   Evidence: PMID 12811562
   MetaNetX MNXR100321

2782. MAR08891
   sn-glycerol-3-phosphate [cytosol] => sn-glycerol-3-phosphate [mitochondria]
   MetaNetX MNXR100308 Closed in the default model.

2783. MAR05414
   sn-glycerol-3-phosphate [cytosol] => sn-glycerol-3-phosphate [peroxisome]
   Evidence: PMID 17045662
   MetaNetX MNXR100308 Closed in the default model.

2784. Formation of Glycerol-3-Phosphate, EC 3.1.1.4
   Glycerol 2-Phosphate <=> sn-glycerol-3-phosphate  (cytosol)
   Evidence: PMID 182119, 3829393

2785. Transport of Nicotinate D-Ribonucleotide
   nicotinate ribonucleotide [extracellular] <=> nicotinate ribonucleotide [cytosol]

2786. MAR04275
   nicotinate ribonucleotide [cytosol] <=> nicotinate ribonucleotide [nucleus]
   MetaNetX MNXR101961

2787. Transport of Orotidylic Acid
   orotidine-5-phosphate [extracellular] => orotidine-5-phosphate [cytosol] Closed in the default model.

2788. Heme Transport by ABCg2
   ATP [cytosol] + H2O [cytosol] + heme [cytosol] => ADP [cytosol] + H+ [cytosol] + heme [extracellular] + Pi [cytosol]
   Genes: ABCG2

2789. Transport of L-Arginosuccinic Acid
   argininosuccinate [cytosol] => argininosuccinate [extracellular]

2790. Transport of Azelaic Acid (C08261, Azelate), Extracellular
   azelaic acid [cytosol] <=> azelaic acid [extracellular]

2791. Secretion of 3-Methyl-Thio-Propionate, EC 3.1.1.3
   3-Methyl-Thio-Propionate [cytosol] => 3-Methyl-Thio-Propionate [extracellular]
   Evidence: PMID 3899101, 3085650, 1770796, 3689352 Closed in the default model.

2792. Transport of Phenyl Lactate, EC 3.1.1.4
   H+ [cytosol] + Phenyllactate [cytosol] => H+ [extracellular] + Phenyllactate [extracellular] Closed in the default model.

2793. Transport of 21-Hydroxypregnenolone, Active Transport, EC 3.1.1.4
   21-hydroxypregnenolone [cytosol] + ATP [cytosol] + H2O [cytosol] => ADP [cytosol] + H+ [cytosol] + Pi [cytosol] + 21-hydroxypregnenolone [extracellular] Closed in the default model.

2794. Transport of 21-Hydroxypregnenolone, Diffusion, EC 3.1.1.4
   21-hydroxypregnenolone [cytosol] => 21-hydroxypregnenolone [extracellular] Closed in the default model.

2795. Transport of 3- (4-Hydroxyphenyl)Lactate, EC 3.1.1.4
   4-hydroxyphenyllactate [cytosol] + H+ [cytosol] <=> H+ [extracellular] + 4-hydroxyphenyllactate [extracellular]

2796. Transport of 3- (3-Hydroxy-Phenyl)Propionate Hydroxy Derivative Glucuronide into Urine, EC 3.1.1.4
   3-(3-Hydroxy-Phenyl)Propionate Hydroxy Derivative Glucuronide [cytosol] <=> 3-(3-Hydroxy-Phenyl)Propionate Hydroxy Derivative Glucuronide [extracellular]
   Evidence: PMID 11375750

2797. Transpot of 3-Hydroxypropionate, EC 3.1.1.4
   hydracrylate [cytosol] <=> hydracrylate [extracellular]

2798. Transport of 3-Methoxytyramine, Diffusion, EC 3.1.1.4
   3-methoxytyramine [cytosol] => 3-methoxytyramine [extracellular] Closed in the default model.

2799. Transport of 3-Ureidoisobutyrate, Diffusion, EC 3.1.1.4
   3-ureidoisobutyrate [cytosol] => 3-ureidoisobutyrate [extracellular] Closed in the default model.

2800. Diffusion of 4-Acetamidobutanoate, EC 3.1.1.4
   4-acetamidobutanoate [extracellular] <=> 4-acetamidobutanoate [cytosol]

2801. Transport of 4- (Trimethylammonio)Butanoate, Sodium Symport, EC 3.1.1.4
   gamma-butyrobetaine [cytosol] + Na+ [cytosol] => Na+ [extracellular] + gamma-butyrobetaine [extracellular] Closed in the default model.

2802. Transport of 4- (Trimethylammonio)Butanoate, Proton Symport, EC 3.1.1.4
   gamma-butyrobetaine [cytosol] + H+ [cytosol] <=> H+ [extracellular] + gamma-butyrobetaine [extracellular]

2803. Transport of 5, 6-Dihydrouracil, Sodium Symport, EC 3.1.1.4
   5,6-Dihydrouracil [cytosol] + Na+ [cytosol] <=> Na+ [extracellular] + 5,6-Dihydrouracil [extracellular]

2804. Transport of 5, 6-Dihydrouracil, Diffusion, EC 3.1.1.4
   5,6-Dihydrouracil [cytosol] => 5,6-Dihydrouracil [extracellular] Closed in the default model.

2805. Transport of 5(S)-HPETE, Active Transport, EC 3.1.1.4
   5(S)-HPETE [cytosol] + ATP [cytosol] + H2O [cytosol] => ADP [cytosol] + H+ [cytosol] + Pi [cytosol] + 5(S)-HPETE [extracellular]
   Evidence: PMID 9831619, 5555776, 23104810 Closed in the default model.

2806. Transport of 5(S)-HPETE, Diffusion, EC 3.1.1.4
   5(S)-HPETE [cytosol] => 5(S)-HPETE [extracellular] Closed in the default model.

2807. D-Arabitol Transport via Diffusion, EC 3.1.1.4
   D-Arabitol [extracellular] => D-Arabitol [cytosol] Closed in the default model.

2808. D-Arabitol Transport in via Proton Symporter, EC 3.1.1.4
   H+ [extracellular] + D-Arabitol [extracellular] <=> H+ [cytosol] + D-Arabitol [cytosol]
   MetaNetX MNXR95189

2809. Transport of N-Acetyl-L-Glutamate, Diffusion, EC 3.1.1.4
   N-acetyl-L-glutamate [cytosol] <=> N-acetyl-L-glutamate [extracellular]

2810. Intra-Cellular Transport of Acetyl-Glycine, EC 3.1.1.4
   Acetyl-Glycine [mitochondria] <=> Acetyl-Glycine [cytosol]
   Evidence: PMID 24816252

2811. Extracellular Transport of Acetyl-Glycine, EC 3.1.1.4
   Acetyl-Glycine [cytosol] <=> Acetyl-Glycine [extracellular]
   Evidence: PMID 24816252

2812. Intracellular Transport of Acetyl-Lysine, EC 3.1.1.4
   Acetyl-L-Lysine [mitochondria] => Acetyl-L-Lysine [cytosol] Closed in the default model.

2813. Transport of Acetyl-Lysine, Extracellular, EC 3.1.1.4
   Acetyl-L-Lysine [cytosol] => Acetyl-L-Lysine [extracellular] Closed in the default model.

2814. Diffusion of N(2)-Acetyl-L-Ornithine, EC 3.1.1.4
   N-acetylornithine [cytosol] <=> N-acetylornithine [extracellular]

2815. Intra-Cellular Transport of Acetyl-Threonine, EC 3.1.1.4
   Acetyl-Threonine [mitochondria] => Acetyl-Threonine [cytosol]
   Evidence: PMID 24816252 Closed in the default model.

2816. Extracellular Transport of Acetyl-Threonine, EC 3.1.1.4
   Acetyl-Threonine [cytosol] => Acetyl-Threonine [extracellular]
   Evidence: PMID 24816252 Closed in the default model.

2817. Transport of Adipic Acid, Diffusion, EC 3.1.1.4
   Adipic Acid [cytosol] <=> Adipic Acid [extracellular]
   Evidence: PMID 20086080, 16829065, 19801636, 10446294

2818. Secretion of 2-Hydroxyadipic Acid, EC 3.1.1.4
   2-Hydroxyadipic Acid [cytosol] => 2-Hydroxyadipic Acid [extracellular] Closed in the default model.

2819. Transport of Allantoin, EC 3.1.1.4
   allantoin [cytosol] <=> allantoin [extracellular]
   MetaNetX MNXR95771

2820. Transport of S-Adenosyl-L-Methionine, Paracellular Transport, EC 3.1.1.4
   SAM [cytosol] <=> SAM [extracellular]
   Evidence: PMID 15901349

2821. Secretion of 19-Hydroxyandrost-4-Ene-3, 17-Dione, EC 3.1.2.2
   19-Hydroxyandrost-4-Ene-3,17-Dione [cytosol] => 19-Hydroxyandrost-4-Ene-3,17-Dione [extracellular] Closed in the default model.

2822. Transport of Biliverdin, EC 3.1.2.2
   biliverdin [cytosol] + Na+ [cytosol] => Na+ [extracellular] + biliverdin [extracellular] Closed in the default model.

2823. (S)-2-Aminobutanoate, EC 3.1.2.2
   (S)-2-aminobutanoate [cytosol] <=> (S)-2-aminobutanoate [extracellular]

2824. Transport of N-Acetylmethionine, Extracellular, EC 3.1.4.2
   Na+ [cytosol] + N-acetylmethionine [cytosol] => Na+ [extracellular] + N-acetylmethionine [extracellular]
   Genes: SLC13A3
   Evidence: PMID 15337171, 21554324 Closed in the default model.

2825. Transport of N-Acetylmethionine, Intracellular, EC 3.5.1.17
   N-acetylmethionine [cytosol] <=> N-acetylmethionine [mitochondria]
   Evidence: PMID 15337171, 21554324

2826. Transport of Lithocholate, Intracellular
   lithocholate [endoplasmic reticulum] => lithocholate [cytosol] Closed in the default model.

2827. Transport of Lithocholate, Intracellular
   lithocholate [peroxisome] => lithocholate [cytosol] Closed in the default model.

2828. Transport of Deoxycholate
   3alpha,12alpha-dihydroxy-5beta-cholanate [cytosol] + ATP [cytosol] + H2O [cytosol] => ADP [cytosol] + H+ [cytosol] + Pi [cytosol] + 3alpha,12alpha-dihydroxy-5beta-cholanate [extracellular]
   Genes: ABCB11 or ABCC3 or ABCC11 Closed in the default model.

2829. Transport of 13(S)-HPODE, Active
   13(S)-HPODE [cytosol] + ATP [cytosol] + H2O [cytosol] => ADP [cytosol] + H+ [cytosol] + Pi [cytosol] + 13(S)-HPODE [extracellular]
   Evidence: PMID 9831619, 5555776, 23104810 Closed in the default model.

2830. Transport of 13(S)-HPODE, Diffusion
   13(S)-HPODE [cytosol] <=> 13(S)-HPODE [extracellular]

2831. Transport of 5(S)-HETE, Active Transport
   5(S)-HETE [cytosol] + ATP [cytosol] + H2O [cytosol] => ADP [cytosol] + H+ [cytosol] + Pi [cytosol] + 5(S)-HETE [extracellular]
   Evidence: PMID 9831619, 5555776, 23104810 Closed in the default model.

2832. Transport of 5(S)-HETE, Diffusion
   5(S)-HETE [cytosol] <=> 5(S)-HETE [extracellular]

2833. Transport of Taurodeoxycholate
   ATP [cytosol] + H2O [cytosol] + taurodeoxycholate [cytosol] => ADP [cytosol] + H+ [cytosol] + Pi [cytosol] + taurodeoxycholate [extracellular]
   Genes: ABCB11 or ABCC3 or ABCC11
   Rhea 50081, 50080 Closed in the default model.

2834. Transport of Prostaglandin A2, Intracellular
   prostaglandin A2 [mitochondria] => prostaglandin A2 [cytosol] Closed in the default model.

2835. Transport of Lipoxin A4, Proton Symport
   H+ [cytosol] + lipoxin A4 [cytosol] <=> H+ [extracellular] + lipoxin A4 [extracellular]
   Evidence: PMID 7810593

2836. Transport of Lipoxin B4, Proton Symport
   H+ [cytosol] + lipoxin B4 [cytosol] => H+ [extracellular] + lipoxin B4 [extracellular]
   Evidence: PMID 7810593 Closed in the default model.

2837. Transport of Anandamide, Diffusion
   anandamide [cytosol] <=> anandamide [extracellular]
   Evidence: PMID 15979096, 15930521

2838. Transport of 5, 6-EET, Active Transport
   5,6-EET [cytosol] + ATP [cytosol] + H2O [cytosol] => ADP [cytosol] + H+ [cytosol] + Pi [cytosol] + 5,6-EET [extracellular]
   Evidence: PMID 9831619, 5555776, 23104810 Closed in the default model.

2839. Transport of 5, 6-EET, Diffusion
   5,6-EET [cytosol] <=> 5,6-EET [extracellular]

2840. Transport of 8, 9-EET, Diffusion
   8,9-EET [cytosol] <=> 8,9-EET [extracellular]